One subsystem of Generated by homology with MetaCyc database (JunGeng/Microbiota-D3), a genome-scale metabolic model of Streptococcus anginosus C238: 3 reactions and 5 genes.

reaction | equation | compartment | EC | gene rule | PMID
glucokinase;alpha-D-glucopyranose 6-kinase;ATP:D-glucose 6-phosphotransferase;hexokinase | ATP + D-Glucose → ADP + D-glucose-6-phosphate + H+ | system | 2.7.1.1, 2.7.1.2 | WP_003036699.1 or WP_003036920.1 | -
phosphoglucomutase;alpha-phosphoglucomutase | alpha-D-glucopyranose 1-phosphate ⇌ D-glucose-6-phosphate | system | 5.4.2.2 | WP_003033584.1 or WP_003037946.1 | -
amylomaltase;maltotriose alpha-1,4-glucanotransferase;maltotriose 4-alpha-glucanotransferase;maltotriose alpha-1,4-D-glucanotransferase | D-Glucose + maltotetraose ⇌ Maltose + maltotriose | system | 2.4.1.25 | WP_003038374.1 | -

Subsystem: glycogen degradation I